Pseudomonas_aeruginosa_T6313_SEED_model (liaochen1988/Source_code_for_Pseudomonas_Metabolomics_Paper): Galactose metabolism
Organism: Pseudomonas aeruginosa
3 reactions and 5 genes.
The model file names no subsystems; reactions are grouped by the subsystem or pathway that their identifiers have in BiGG, VMH, KEGG or MetaCyc, so a group may be only a fragment of its pathway.

1. ATP:D-tagatose-6-phosphate 1-phosphotransferase, EC 2.7.1.11, 2.7.1.144, 2.7.1.56
   ATP + D-Tagatose 6-phosphate <=> ADP + H+ + D-Tagatose 1,6-biphosphate  (cytosol_0)
   Genes: unknown gene and fig|287.6629.peg.1561

2. UDPglucose 4-epimerase, EC 5.1.3.2
   UDP-glucose <=> UDP-galactose  (cytosol_0)
   Genes: fig|287.6629.peg.1011 or fig|287.6629.peg.4412 or fig|287.6629.peg.1997

3. 2 dehydro 3 deoxy D galactonate 6 phosphate D glyceraldehyde 3 phosphate lyase pyruvate forming, EC 4.1.2.21, 4.1.2.55
   2-Dehydro-3-deoxy-D-galactonate 6-phosphate <=> Pyruvate + Glyceraldehyde3-phosphate  (cytosol_0)
   Genes: fig|287.6629.peg.722